Path2Models BMID000000140782: Drug metabolism - other enzymes
Organism: Halomonas elongata (strain ATCC 33173 / DSM 2581 / NBRC 15536 / NCIMB 2198 / 1H9)
1 reaction and 1 gene.
The model assigns no subsystems; reactions are grouped by the KEGG pathway of their KEGG reaction, so a group may be only a fragment of its pathway. Arrows are two-way because the pipeline did not curate directions.

- H(+) + 6-methylthiopurine + S-adenosyl-L-homocysteine <=> purine-6-thiol + S-adenosyl-L-methionine in the intracellular. S-Adenosyl-L-methionine:thiopurine S-methyltransferase (EC 2.1.1.67), encoded by MetaCyc_GJEE_2447_MONOMER. KEGG R03701, R08236.